D2M19 (sirno/niche_expansion_data): Lysine metabolism
Organism: an organism or community that the file does not name
16 reactions and 8 genes.
The model file names no subsystems; reactions are grouped by the subsystem or pathway that their identifiers have in BiGG, VMH, KEGG or MetaCyc, so a group may be only a fragment of its pathway.

1. Lysine oxygenase (LYSMO), EC 1.13.12.2
   L-Lysine + O2 => CO2 + H+ + H2O + 5-Aminopentanamide  (cytosol)

2. APENTAMAH, EC 3.5.1.30
   H2O + 5-Aminopentanamide => 5-Aminopentanoate + Ammonia  (cytosol)

3. 5-aminopentanoate:2-oxoglutarate aminotransferase (APTNAT), EC 2.6.1.48
   2-Oxoglutarate + 5-Aminopentanoate <=> L-Glutamate + 5-Oxopentanoate  (cytosol)
   Genes: SEED_fig_6666666_289150_peg_1395

4. 2 aminoadipate transaminase (AATA), EC 2.6.1.39
   L-Glutamate + 2 Oxoadipate <=> 2-Oxoglutarate + L 2 Aminoadipate  (cytosol)

5. Glutarate-semialdehyde:NAD+ oxidoreductase (OXPTNDH), EC 1.2.1.20
   H2O + NAD+ + 5-Oxopentanoate => 2 H+ + NADH + Glutarate  (cytosol)
   Genes: SEED_fig_6666666_289150_peg_1901 or SEED_fig_6666666_289150_peg_2221 or SEED_fig_6666666_289150_peg_3261

6. Glutaryl-CoA synthetase (GLCOAS), EC 6.2.1.6
   ATP + CoA + Glutarate => ADP + Phosphate + Glutaryl-CoA  (cytosol)
   Genes: SEED_fig_6666666_289150_peg_3793

7. Glutaryl-CoA dehydrogenase (citosol) (GLUTCOADHc), EC 1.3.99.7
   FAD + H+ + Glutaryl-CoA => Crotonoyl-CoA + CO2 + FADH2  (cytosol)
   Genes: SEED_fig_6666666_289150_peg_209

8. Lysine racemase (LYSRC), EC 5.1.1.9
   L-Lysine <=> D-Lysine  (cytosol)

9. D Lysinepyruvate aminotransferase (DLYSPYRAT)
   Pyruvate + D-Lysine <=> D-Alanine + 6-Amino-2-oxohexanoate  (cytosol)

10. PPD2CSPp spontaneous cyclization reaction (AOXHEXCYCL)
   6-Amino-2-oxohexanoate <=> H2O + Delta1-Piperideine-2-carboxylate  (cytosol)

11. L PipecolateNADP 2 oxidoreductase (1PPDCRc), EC 1.5.1.21
   H+ + NADPH + Delta1-Piperideine-2-carboxylate => NADP+ + L-Pipecolate  (cytosol)

12. L Pipecolateoxygen 1 6 oxidoreductase (LPCOXc), EC 1.5.3.7
   O2 + L-Pipecolate => H+ + Hydrogen peroxide + 2,3,4,5-Tetrahydropyridine-2-carboxylate  (cytosol)

13. AAPSAS (AADSACYCL), EC 1.2.1.31, 1.4.1.18
   H+ + H2O + 2,3,4,5-Tetrahydropyridine-2-carboxylate <=> L 2 Aminoadipate 6 semialdehyde  (cytosol)

14. L-aminoadipate-semialdehyde dehydrogenase (NADH) (AASAD3), EC 1.2.1.31
   H2O + NAD+ + L 2 Aminoadipate 6 semialdehyde => 2 H+ + NADH + L 2 Aminoadipate  (cytosol)

15. 2 Oxoadipatelipoamde 2 oxidoreductase decarboxylating and acceptor succinylating (OXOADLR), EC 1.2.4.2
   H+ + 2 Oxoadipate + Lipoamide => CO2 + S-Glutaryldihydrolipoamide  (cytosol)
   Genes: SEED_fig_6666666_289150_peg_3790

16. Glutaryl CoAdihydrolipoamide S succinyltransferase (GLCOASYNT), EC 2.3.1.61
   CoA + S-Glutaryldihydrolipoamide => Dihydrolipoamide + Glutaryl-CoA  (cytosol)
   Genes: SEED_fig_6666666_289150_peg_3789